One subsystem of EMBL GEMs Atopobium minutum DSM 20586, a genome-scale metabolic model of Atopobium minutum DSM 20586: 5 reactions.
The model file names no subsystems; reactions are grouped by the subsystem or pathway that their identifiers have in BiGG, VMH, KEGG or MetaCyc, so a group may be only a fragment of its pathway.

1. Fatty acid biosynthesis (n-C14:0)
   Dodecanoyl-ACP (n-C12:0ACP) + 3 H+ + Malonyl-[acyl-carrier protein] + 2 Nicotinamide adenine dinucleotide phosphate - reduced -> Acyl carrier protein + CO2 + H2O + Myristoyl-ACP (n-C14:0ACP) + 2 Nicotinamide adenine dinucleotide phosphate  (cytosol)

2. Fatty acid biosynthesis (n-C16:1)
   2 H+ + Malonyl-[acyl-carrier protein] + Myristoyl-ACP (n-C14:0ACP) + Nicotinamide adenine dinucleotide phosphate - reduced -> Acyl carrier protein + CO2 + H2O + Cis-hexadec-9-enoyl-[acyl-carrier protein] (n-C16:1) + Nicotinamide adenine dinucleotide phosphate  (cytosol)

3. Fatty acid biosynthesis (n-C14:1)
   Dodecanoyl-ACP (n-C12:0ACP) + 2 H+ + Malonyl-[acyl-carrier protein] + Nicotinamide adenine dinucleotide phosphate - reduced -> Acyl carrier protein + CO2 + H2O + Nicotinamide adenine dinucleotide phosphate + Cis-tetradec-7-enoyl-[acyl-carrier protein] (n-C14:1)  (cytosol)

4. Fatty acid biosynthesis (n-C18:1)
   2 H+ + Malonyl-[acyl-carrier protein] + Nicotinamide adenine dinucleotide phosphate - reduced + Palmitoyl-ACP (n-C16:0ACP) -> Acyl carrier protein + CO2 + H2O + Nicotinamide adenine dinucleotide phosphate + Cis-octadec-11-enoyl-[acyl-carrier protein] (n-C18:1)  (cytosol)

5. Fatty acid biosynthesis (n-C20:0)
   3 H+ + Malonyl-[acyl-carrier protein] + 2 Nicotinamide adenine dinucleotide phosphate - reduced + Octadecanoyl-ACP (n-C18:0ACP) -> Acyl carrier protein + CO2 + H2O + 2 Nicotinamide adenine dinucleotide phosphate + Eicosanoyl-ACP (n-C20:0)  (cytosol)

Subsystem: Fatty acid synthesis